L_lactis_NZ9000 (DriesClose/Validation-PaRMMoSaHN): (8E,10E)-dodeca-8,10-dienol biosynthesis
Organism: an organism or community that the file does not name
19 reactions and 1 gene.

- CoA + 3-Oxoadipyl-CoA → Acetyl-CoA + Succinyl-CoA in the cytosol. Succinyl-CoA:acetyl-CoA C-acyltransferase (EC 2.3.1.9, 2.3.1.16), encoded by KDHFCO_04870.
- Acetyl-CoA + Propionyl-CoA ⇌ CoA + 2-Methylacetoacetyl-CoA in the cytosol. acetyl-CoA:propanoyl-CoA 2-C-acetyltransferase (EC 2.3.1.9, 2.3.1.16), encoded by KDHFCO_04870.
- Acetyl-CoA + Butyryl-CoA ⇌ CoA + 3-Oxohexanoyl-CoA in the cytosol. butanoyl-CoA:acetyl-CoA C-butanoyltransferase (EC 2.3.1.9, 2.3.1.16), encoded by KDHFCO_04870.
- Acetyl-CoA + Octanoyl-CoA ⇌ CoA + 3-Oxodecanoyl-CoA in the cytosol. Octanoyl-CoA:acetyl-CoA C-acyltransferase (EC 2.3.1.9, 2.3.1.16), encoded by KDHFCO_04870.
- Acetyl-CoA + Myristoyl-CoA ⇌ CoA + 3-Oxopalmitoyl-CoA in the cytosol. myristoyl-CoA:acetylCoA C-myristoyltransferase (EC 2.3.1.9, 2.3.1.16), encoded by KDHFCO_04870.
- Acetyl-CoA + Decanoyl-CoA ⇌ CoA + 3-Oxododecanoyl-CoA in the cytosol. Decanoyl-CoA:acetyl-CoA C-acyltransferase (EC 2.3.1.9, 2.3.1.16), encoded by KDHFCO_04870.
- Acetyl-CoA + Hexanoyl-CoA ⇌ CoA + 3-Oxooctanoyl-CoA in the cytosol. Hexanoyl-CoA:acetyl-CoA C-acyltransferase (EC 2.3.1.9, 2.3.1.16), encoded by KDHFCO_04870.
- CoA + Benzoyl acetyl-CoA ⇌ H+ + Acetyl-CoA + Benzoyl-CoA in the cytosol. rxn03796 (EC 2.3.1.9, 2.3.1.16), encoded by KDHFCO_04870.
- Acetyl-CoA + Acyl-CoA ⇌ CoA + 3-Oxoacyl-CoA in the cytosol. Acyl-CoA:acetyl-CoA C-acyltransferase (EC 2.3.1.9, 2.3.1.16), encoded by KDHFCO_04870.
- Acetyl-CoA + Lauroyl-CoA ⇌ CoA + 3-Oxotetradecanoyl-CoA in the cytosol. Lauroyl-CoA:acetyl-CoA C-acyltransferase (EC 2.3.1.9, 2.3.1.16), encoded by KDHFCO_04870.
- Acetyl-CoA + OPC6-CoA ⇌ CoA + 3-Oxo-OPC8-CoA in the cytosol. rxn07681 (EC 2.3.1.9, 2.3.1.16), encoded by KDHFCO_04870.
- Acetyl-CoA + OPC4-CoA ⇌ CoA + 3-Oxo-OPC6-CoA in the cytosol. rxn07685 (EC 2.3.1.9, 2.3.1.16), encoded by KDHFCO_04870.
- Acetyl-CoA + (+)-7-Isojasmonic acid CoA ⇌ CoA + 3-Oxo-OPC4-CoA in the cytosol. rxn07689 (EC 2.3.1.9, 2.3.1.16), encoded by KDHFCO_04870.
- Acetyl-CoA + (4Z,7Z,10Z,13Z,16Z,19Z)-Docosahexaenoyl-CoA ⇌ CoA + (6Z,9Z,12Z,15Z,18Z,21Z)-3-Oxotetracosahexa-6,9,12,15,18,21-enoyl-CoA in the cytosol. rxn07727 (EC 2.3.1.9, 2.3.1.16), encoded by KDHFCO_04870.
- Acetyl-CoA + (4Z,7Z,10Z,13Z,16Z)-Docosapentaenoyl-CoA ⇌ CoA + (6Z,9Z,12Z,15Z,18Z)-3-Oxotetracosapenta-6,9,12,15,18-enoyl-CoA in the cytosol. rxn07743 (EC 2.3.1.9, 2.3.1.16), encoded by KDHFCO_04870.
- CoA + 7-Methyl-3-oxo-6-octenoyl-CoA ⇌ Acetyl-CoA + 5-Methylhex-4-enoyl-CoA in the cytosol. 7-methyl-3-oxo-6-octenoyl-CoA:acetyl-CoA C-acyltransferase (EC 2.3.1.9, 2.3.1.16), encoded by KDHFCO_04870.
- CoA + 5-Methyl-3-oxo-4-hexenoyl-CoA ⇌ H+ + Acetyl-CoA + Dimethylacryloyl-CoA in the cytosol. 3-methylcrotonyl-CoA:acetyl-CoA C-acyltransferase (EC 2.3.1.9, 2.3.1.16), encoded by KDHFCO_04870.
- CoA + 3alpha,7alpha-Dihydroxy-5beta-24-oxocholestanoyl-CoA → Propionyl-CoA + Chenodeoxyglycocholoyl-CoA in the cytosol. acetyl-CoA C-acyltransferase, putative / 3-ketoacyl-CoA thiolase, putative (EC 2.3.1.9, 2.3.1.16), encoded by KDHFCO_04870.
- CoA + 3-Oxostearoyl-CoA → H+ + Acetyl-CoA + Palmitoyl-CoA in the cytosol. 3-ketoacyl-CoA thiolase (EC 2.3.1.9, 2.3.1.16), encoded by KDHFCO_04870.